modelPP_Amylase (edkerk/pcSecYeastSpecies): Reactions with no subsystem (part 28 of 129)
Organism: Komagataella phaffii GS115
18092 reactions and 849 genes.

4685. r_PAS_chr1-4_0017_subunit_degradation
   747 H2O + 747 ATP + PAS_chr1-4_0017_subunit -> 747 H+ + 747 Phosphate + 20 L-Glutamine + 35 L-Glutamate + 747 ADP + 13 L-Methionine + 47 L-Serine + 24 L-Alanine + 47 L-Aspartate + 32 Glycine + 30 L-Asparagine + 28 L-Arginine + 12 L-Tryptophan + 30 L-Phenylalanine + 27 L-Lysine + 29 L-Tyrosine + 26 L-Threonine + 5 L-Cysteine + 47 L-Leucine + 16 L-Histidine + 39 L-Valine + 32 L-Proline + 37 L-Isoleucine  (cytoplasm)

4686. PAS chr1-4 0017 OG M1 M8 GLNG Golgi N linked glycosylation I sec Och1p complex (PAS_chr1-4_0017_GLNG_Golgi_N_linked_glycosylation_I_sec_Och1p_complex)
   2 GDP-D-mannose + PAS_chr1-4_0017_OG_M1_M8 -> 2 GDP + PAS_chr1-4_0017_OG_M1_M8_GNG_G1  (Golgi)

4687. PAS chr1-4 0017 OG M1 M8 GLNG Golgi N linked glycosylation II sec MPOLI complex (PAS_chr1-4_0017_GLNG_Golgi_N_linked_glycosylation_II_sec_MPOLI_complex)
   3.6 GDP-D-mannose + PAS_chr1-4_0017_OG_M1_M8_GNG_G1 -> 3.6 GDP + PAS_chr1-4_0017_OG_M1_M8_GNG_G2  (Golgi)

4688. PAS chr1-4 0017 OG M1 M8 GLNG Golgi N linked glycosylation III sec MPoLII complex (PAS_chr1-4_0017_GLNG_Golgi_N_linked_glycosylation_III_sec_MPoLII_complex)
   12 GDP-D-mannose + PAS_chr1-4_0017_OG_M1_M8_GNG_G2 -> 12 GDP + PAS_chr1-4_0017_OG_M1_M8_GNG_G3  (Golgi)

4689. PAS chr1-4 0017 OG M1 M8 GLNG Golgi N linked glycosylation II sec Mnn2pA complex (PAS_chr1-4_0017_GLNG_Golgi_N_linked_glycosylation_II_sec_Mnn2pA_complex)
   0.4 GDP-D-mannose + PAS_chr1-4_0017_OG_M1_M8_GNG_G3 -> 0.4 GDP + PAS_chr1-4_0017_OG_M1_M8_GNG_G4  (Golgi)

4690. PAS chr1-4 0017 OG M1 M8 GNG G4 GLOG Golgi O linked manosylation I sec KTR complex (PAS_chr1-4_0017_GLOG_Golgi_O_linked_manosylation_I_sec_KTR_complex)
   4 GDP-D-mannose + PAS_chr1-4_0017_OG_M1_M8_GNG_G4 -> 4 GDP + PAS_chr1-4_0017_OG_M1_M8_GNG_G4_GOG_G1  (Golgi)

4691. PAS_chr1-4_0017_OG_M1_M8_GNG_G4_GOG_G1 Mature (PAS_chr1-4_0017_Mature)
   PAS_chr1-4_0017_OG_M1_M8_GNG_G4_GOG_G1 -> PAS_chr1-4_0017_OG_M1_M8_GNG_G4_GOG_G1_mature  (Golgi)

4692. PAS chr1-4 0017 OG M1 M8 GLNG Golgi N linked glycosylation II sec Mnn2pB complex (PAS_chr1-4_0017_GLNG_Golgi_N_linked_glycosylation_II_sec_Mnn2pB_complex)
   0.4 GDP-D-mannose + PAS_chr1-4_0017_OG_M1_M8_GNG_G3 -> 0.4 GDP + PAS_chr1-4_0017_OG_M1_M8_GNG_G4  (Golgi)

4693. PAS chr1-4 0017 OG M1 M8 GLNG Golgi N linked glycosylation II sec Mnn2pC complex (PAS_chr1-4_0017_GLNG_Golgi_N_linked_glycosylation_II_sec_Mnn2pC_complex)
   0.4 GDP-D-mannose + PAS_chr1-4_0017_OG_M1_M8_GNG_G3 -> 0.4 GDP + PAS_chr1-4_0017_OG_M1_M8_GNG_G4  (Golgi)

4694. PAS_chr1-4_0019 folding into m (PAS_chr1-4_0019_folding_m)
   PAS_chr1-4_0019_peptide -> PAS_chr1-4_0019_folding  (mitochondrion)

4695. PAS_chr1-4_0019 Misfolding (PAS_chr1-4_0019_misfold_m)
   PAS_chr1-4_0019_folding -> PAS_chr1-4_0019_misfolding  (mitochondrion)

4696. PAS_chr1-4_0019 Misfolding (PAS_chr1-4_0019_degradation_misfolding_m)
   PAS_chr1-4_0019_misfolding -> PAS_chr1-4_0019_subunit  (mitochondrion)

4697. PAS_chr1-4_0039 folding into m (PAS_chr1-4_0039_folding_m)
   PAS_chr1-4_0039_peptide -> PAS_chr1-4_0039_folding  (mitochondrion)

4698. PAS_chr1-4_0039 Misfolding (PAS_chr1-4_0039_misfold_m)
   PAS_chr1-4_0039_folding -> PAS_chr1-4_0039_misfolding  (mitochondrion)

4699. PAS_chr1-4_0039 Misfolding (PAS_chr1-4_0039_degradation_misfolding_m)
   PAS_chr1-4_0039_misfolding -> PAS_chr1-4_0039_subunit  (mitochondrion)

4700. PAS_chr1-4_0050_degradation_misfolding_c
   PAS_chr1-4_0050_misfolding -> PAS_chr1-4_0050_subunit  (cytoplasm)

4701. r_PAS_chr1-4_0050_subunit_degradation
   518 H2O + 518 ATP + PAS_chr1-4_0050_subunit -> 518 H+ + 518 Phosphate + 16 L-Glutamine + 25 L-Glutamate + 518 ADP + 14 L-Methionine + 23 L-Serine + 19 L-Alanine + 30 L-Aspartate + 18 Glycine + 23 L-Asparagine + 16 L-Arginine + 13 L-Tryptophan + 27 L-Phenylalanine + 30 L-Lysine + 28 L-Tyrosine + 24 L-Threonine + 5 L-Cysteine + 23 L-Leucine + 11 L-Histidine + 21 L-Valine + 15 L-Proline + 19 L-Isoleucine  (cytoplasm)

4702. PAS chr1-4 0050 M8 GLNG Golgi N linked glycosylation I sec Och1p complex (PAS_chr1-4_0050_GLNG_Golgi_N_linked_glycosylation_I_sec_Och1p_complex)
   GDP-D-mannose + PAS_chr1-4_0050_M8 -> GDP + PAS_chr1-4_0050_M8_GNG_G1  (Golgi)

4703. PAS chr1-4 0050 M8 GLNG Golgi N linked glycosylation II sec MPOLI complex (PAS_chr1-4_0050_GLNG_Golgi_N_linked_glycosylation_II_sec_MPOLI_complex)
   1.8 GDP-D-mannose + PAS_chr1-4_0050_M8_GNG_G1 -> 1.8 GDP + PAS_chr1-4_0050_M8_GNG_G2  (Golgi)

4704. PAS chr1-4 0050 M8 GLNG Golgi N linked glycosylation III sec MPoLII complex (PAS_chr1-4_0050_GLNG_Golgi_N_linked_glycosylation_III_sec_MPoLII_complex)
   6 GDP-D-mannose + PAS_chr1-4_0050_M8_GNG_G2 -> 6 GDP + PAS_chr1-4_0050_M8_GNG_G3  (Golgi)

4705. PAS chr1-4 0050 M8 GLNG Golgi N linked glycosylation II sec Mnn2pA complex (PAS_chr1-4_0050_GLNG_Golgi_N_linked_glycosylation_II_sec_Mnn2pA_complex)
   0.2 GDP-D-mannose + PAS_chr1-4_0050_M8_GNG_G3 -> 0.2 GDP + PAS_chr1-4_0050_M8_GNG_G4  (Golgi)

4706. PAS_chr1-4_0050_M8_GNG_G4 Mature (PAS_chr1-4_0050_Mature)
   PAS_chr1-4_0050_M8_GNG_G4 -> PAS_chr1-4_0050_M8_GNG_G4_mature  (Golgi)

4707. PAS chr1-4 0050 M8 GLNG Golgi N linked glycosylation II sec Mnn2pB complex (PAS_chr1-4_0050_GLNG_Golgi_N_linked_glycosylation_II_sec_Mnn2pB_complex)
   0.2 GDP-D-mannose + PAS_chr1-4_0050_M8_GNG_G3 -> 0.2 GDP + PAS_chr1-4_0050_M8_GNG_G4  (Golgi)

4708. PAS chr1-4 0050 M8 GLNG Golgi N linked glycosylation II sec Mnn2pC complex (PAS_chr1-4_0050_GLNG_Golgi_N_linked_glycosylation_II_sec_Mnn2pC_complex)
   0.2 GDP-D-mannose + PAS_chr1-4_0050_M8_GNG_G3 -> 0.2 GDP + PAS_chr1-4_0050_M8_GNG_G4  (Golgi)

4709. PAS_chr1-4_0058 folding into m (PAS_chr1-4_0058_folding_m)
   PAS_chr1-4_0058_peptide -> PAS_chr1-4_0058_folding  (mitochondrion)

4710. PAS_chr1-4_0058 Misfolding (PAS_chr1-4_0058_misfold_m)
   PAS_chr1-4_0058_folding -> PAS_chr1-4_0058_misfolding  (mitochondrion)

4711. PAS_chr1-4_0058 Misfolding (PAS_chr1-4_0058_degradation_misfolding_m)
   PAS_chr1-4_0058_misfolding -> PAS_chr1-4_0058_subunit  (mitochondrion)

4712. PAS_chr1-4_0064_degradation_misfolding_c
   PAS_chr1-4_0064_misfolding -> PAS_chr1-4_0064_subunit  (cytoplasm)

4713. r_PAS_chr1-4_0064_subunit_degradation
   665 H2O + 665 ATP + PAS_chr1-4_0064_subunit -> 665 H+ + 665 Phosphate + 18 L-Glutamine + 30 L-Glutamate + 665 ADP + 9 L-Methionine + 45 L-Serine + 21 L-Alanine + 22 L-Aspartate + 30 Glycine + 20 L-Asparagine + 19 L-Arginine + 6 L-Tryptophan + 26 L-Phenylalanine + 32 L-Lysine + 21 L-Tyrosine + 39 L-Threonine + 10 L-Cysteine + 54 L-Leucine + 11 L-Histidine + 40 L-Valine + 23 L-Proline + 37 L-Isoleucine  (cytoplasm)

4714. PAS chr1-4 0064 GPI G6 M8 GLNG Golgi N linked glycosylation I sec Och1p complex (PAS_chr1-4_0064_GLNG_Golgi_N_linked_glycosylation_I_sec_Och1p_complex)
   GDP-D-mannose + PAS_chr1-4_0064_GPI_G6_M8 -> GDP + PAS_chr1-4_0064_GPI_G6_M8_GNG_G1  (Golgi)

4715. PAS chr1-4 0064 GPI G6 M8 GLNG Golgi N linked glycosylation II sec MPOLI complex (PAS_chr1-4_0064_GLNG_Golgi_N_linked_glycosylation_II_sec_MPOLI_complex)
   1.8 GDP-D-mannose + PAS_chr1-4_0064_GPI_G6_M8_GNG_G1 -> 1.8 GDP + PAS_chr1-4_0064_GPI_G6_M8_GNG_G2  (Golgi)

4716. PAS chr1-4 0064 GPI G6 M8 GLNG Golgi N linked glycosylation III sec MPoLII complex (PAS_chr1-4_0064_GLNG_Golgi_N_linked_glycosylation_III_sec_MPoLII_complex)
   6 GDP-D-mannose + PAS_chr1-4_0064_GPI_G6_M8_GNG_G2 -> 6 GDP + PAS_chr1-4_0064_GPI_G6_M8_GNG_G3  (Golgi)

4717. PAS chr1-4 0064 GPI G6 M8 GLNG Golgi N linked glycosylation II sec Mnn2pA complex (PAS_chr1-4_0064_GLNG_Golgi_N_linked_glycosylation_II_sec_Mnn2pA_complex)
   0.2 GDP-D-mannose + PAS_chr1-4_0064_GPI_G6_M8_GNG_G3 -> 0.2 GDP + PAS_chr1-4_0064_GPI_G6_M8_GNG_G4  (Golgi)

4718. PAS_chr1-4_0064_GPI_G6_M8_GNG_G4 Mature (PAS_chr1-4_0064_Mature)
   PAS_chr1-4_0064_GPI_G6_M8_GNG_G4 -> PAS_chr1-4_0064_GPI_G6_M8_GNG_G4_mature  (Golgi)

4719. PAS chr1-4 0064 GPI G6 M8 GLNG Golgi N linked glycosylation II sec Mnn2pB complex (PAS_chr1-4_0064_GLNG_Golgi_N_linked_glycosylation_II_sec_Mnn2pB_complex)
   0.2 GDP-D-mannose + PAS_chr1-4_0064_GPI_G6_M8_GNG_G3 -> 0.2 GDP + PAS_chr1-4_0064_GPI_G6_M8_GNG_G4  (Golgi)

4720. PAS chr1-4 0064 GPI G6 M8 GLNG Golgi N linked glycosylation II sec Mnn2pC complex (PAS_chr1-4_0064_GLNG_Golgi_N_linked_glycosylation_II_sec_Mnn2pC_complex)
   0.2 GDP-D-mannose + PAS_chr1-4_0064_GPI_G6_M8_GNG_G3 -> 0.2 GDP + PAS_chr1-4_0064_GPI_G6_M8_GNG_G4  (Golgi)

4721. PAS_chr1-4_0064_GPI_G6_M8_GNG_G4_mature_GLER3_final demand (PAS_chr1-4_0064_GLER3_Final_demand)
   PAS_chr1-4_0064_mature -> PAS_chr1-4_0064_folding  (endoplasmic reticulum)

4722. PAS_chr1-4_0071 folding into m (PAS_chr1-4_0071_folding_m)
   PAS_chr1-4_0071_peptide -> PAS_chr1-4_0071_folding  (mitochondrion)

4723. PAS_chr1-4_0071 Misfolding (PAS_chr1-4_0071_misfold_m)
   PAS_chr1-4_0071_folding -> PAS_chr1-4_0071_misfolding  (mitochondrion)

4724. PAS_chr1-4_0071 Misfolding (PAS_chr1-4_0071_degradation_misfolding_m)
   PAS_chr1-4_0071_misfolding -> PAS_chr1-4_0071_subunit  (mitochondrion)

4725. PAS_chr1-4_0080_degradation_misfolding_c
   PAS_chr1-4_0080_misfolding -> PAS_chr1-4_0080_subunit  (cytoplasm)

4726. r_PAS_chr1-4_0080_subunit_degradation
   816 H2O + 816 ATP + PAS_chr1-4_0080_subunit -> 816 H+ + 816 Phosphate + 20 L-Glutamine + 38 L-Glutamate + 816 ADP + 15 L-Methionine + 36 L-Serine + 33 L-Alanine + 37 L-Aspartate + 35 Glycine + 32 L-Asparagine + 33 L-Arginine + 9 L-Tryptophan + 39 L-Phenylalanine + 40 L-Lysine + 29 L-Tyrosine + 37 L-Threonine + 14 L-Cysteine + 52 L-Leucine + 19 L-Histidine + 55 L-Valine + 25 L-Proline + 31 L-Isoleucine  (cytoplasm)

4727. PAS chr1-4 0080 M8 GLNG Golgi N linked glycosylation I sec Och1p complex (PAS_chr1-4_0080_GLNG_Golgi_N_linked_glycosylation_I_sec_Och1p_complex)
   GDP-D-mannose + PAS_chr1-4_0080_M8 -> GDP + PAS_chr1-4_0080_M8_GNG_G1  (Golgi)

4728. PAS chr1-4 0080 M8 GLNG Golgi N linked glycosylation II sec MPOLI complex (PAS_chr1-4_0080_GLNG_Golgi_N_linked_glycosylation_II_sec_MPOLI_complex)
   1.8 GDP-D-mannose + PAS_chr1-4_0080_M8_GNG_G1 -> 1.8 GDP + PAS_chr1-4_0080_M8_GNG_G2  (Golgi)

4729. PAS chr1-4 0080 M8 GLNG Golgi N linked glycosylation III sec MPoLII complex (PAS_chr1-4_0080_GLNG_Golgi_N_linked_glycosylation_III_sec_MPoLII_complex)
   6 GDP-D-mannose + PAS_chr1-4_0080_M8_GNG_G2 -> 6 GDP + PAS_chr1-4_0080_M8_GNG_G3  (Golgi)

4730. PAS chr1-4 0080 M8 GLNG Golgi N linked glycosylation II sec Mnn2pA complex (PAS_chr1-4_0080_GLNG_Golgi_N_linked_glycosylation_II_sec_Mnn2pA_complex)
   0.2 GDP-D-mannose + PAS_chr1-4_0080_M8_GNG_G3 -> 0.2 GDP + PAS_chr1-4_0080_M8_GNG_G4  (Golgi)

4731. PAS_chr1-4_0080_M8_GNG_G4 Mature (PAS_chr1-4_0080_Mature)
   PAS_chr1-4_0080_M8_GNG_G4 -> PAS_chr1-4_0080_M8_GNG_G4_mature  (Golgi)

4732. PAS chr1-4 0080 M8 GLNG Golgi N linked glycosylation II sec Mnn2pB complex (PAS_chr1-4_0080_GLNG_Golgi_N_linked_glycosylation_II_sec_Mnn2pB_complex)
   0.2 GDP-D-mannose + PAS_chr1-4_0080_M8_GNG_G3 -> 0.2 GDP + PAS_chr1-4_0080_M8_GNG_G4  (Golgi)

4733. PAS chr1-4 0080 M8 GLNG Golgi N linked glycosylation II sec Mnn2pC complex (PAS_chr1-4_0080_GLNG_Golgi_N_linked_glycosylation_II_sec_Mnn2pC_complex)
   0.2 GDP-D-mannose + PAS_chr1-4_0080_M8_GNG_G3 -> 0.2 GDP + PAS_chr1-4_0080_M8_GNG_G4  (Golgi)

4734. PAS_chr1-4_0080_M8_GNG_G4_mature_GLER3_final demand (PAS_chr1-4_0080_GLER3_Final_demand)
   PAS_chr1-4_0080_mature -> PAS_chr1-4_0080_folding  (endoplasmic reticulum)

4735. PAS_chr1-4_0090_degradation_misfolding_c
   PAS_chr1-4_0090_misfolding -> PAS_chr1-4_0090_subunit  (cytoplasm)

4736. r_PAS_chr1-4_0090_subunit_degradation
   783 H2O + 783 ATP + PAS_chr1-4_0090_subunit -> 783 H+ + 783 Phosphate + 11 L-Glutamine + 34 L-Glutamate + 783 ADP + 22 L-Methionine + 41 L-Serine + 47 L-Alanine + 19 L-Aspartate + 38 Glycine + 25 L-Asparagine + 21 L-Arginine + 10 L-Tryptophan + 35 L-Phenylalanine + 26 L-Lysine + 32 L-Tyrosine + 32 L-Threonine + 12 L-Cysteine + 70 L-Leucine + 4 L-Histidine + 40 L-Valine + 42 L-Proline + 43 L-Isoleucine  (cytoplasm)

4737. PAS chr1-4 0090 OG M1 M8 GLNG Golgi N linked glycosylation I sec Och1p complex (PAS_chr1-4_0090_GLNG_Golgi_N_linked_glycosylation_I_sec_Och1p_complex)
   GDP-D-mannose + PAS_chr1-4_0090_OG_M1_M8 -> GDP + PAS_chr1-4_0090_OG_M1_M8_GNG_G1  (Golgi)

4738. PAS chr1-4 0090 OG M1 M8 GLNG Golgi N linked glycosylation II sec MPOLI complex (PAS_chr1-4_0090_GLNG_Golgi_N_linked_glycosylation_II_sec_MPOLI_complex)
   1.8 GDP-D-mannose + PAS_chr1-4_0090_OG_M1_M8_GNG_G1 -> 1.8 GDP + PAS_chr1-4_0090_OG_M1_M8_GNG_G2  (Golgi)

4739. PAS chr1-4 0090 OG M1 M8 GLNG Golgi N linked glycosylation III sec MPoLII complex (PAS_chr1-4_0090_GLNG_Golgi_N_linked_glycosylation_III_sec_MPoLII_complex)
   6 GDP-D-mannose + PAS_chr1-4_0090_OG_M1_M8_GNG_G2 -> 6 GDP + PAS_chr1-4_0090_OG_M1_M8_GNG_G3  (Golgi)

4740. PAS chr1-4 0090 OG M1 M8 GLNG Golgi N linked glycosylation II sec Mnn2pA complex (PAS_chr1-4_0090_GLNG_Golgi_N_linked_glycosylation_II_sec_Mnn2pA_complex)
   0.2 GDP-D-mannose + PAS_chr1-4_0090_OG_M1_M8_GNG_G3 -> 0.2 GDP + PAS_chr1-4_0090_OG_M1_M8_GNG_G4  (Golgi)

4741. PAS chr1-4 0090 OG M1 M8 GNG G4 GLOG Golgi O linked manosylation I sec KTR complex (PAS_chr1-4_0090_GLOG_Golgi_O_linked_manosylation_I_sec_KTR_complex)
   4 GDP-D-mannose + PAS_chr1-4_0090_OG_M1_M8_GNG_G4 -> 4 GDP + PAS_chr1-4_0090_OG_M1_M8_GNG_G4_GOG_G1  (Golgi)

4742. PAS_chr1-4_0090_OG_M1_M8_GNG_G4_GOG_G1 Mature (PAS_chr1-4_0090_Mature)
   PAS_chr1-4_0090_OG_M1_M8_GNG_G4_GOG_G1 -> PAS_chr1-4_0090_OG_M1_M8_GNG_G4_GOG_G1_mature  (Golgi)

4743. PAS chr1-4 0090 OG M1 M8 GLNG Golgi N linked glycosylation II sec Mnn2pB complex (PAS_chr1-4_0090_GLNG_Golgi_N_linked_glycosylation_II_sec_Mnn2pB_complex)
   0.2 GDP-D-mannose + PAS_chr1-4_0090_OG_M1_M8_GNG_G3 -> 0.2 GDP + PAS_chr1-4_0090_OG_M1_M8_GNG_G4  (Golgi)

4744. PAS chr1-4 0090 OG M1 M8 GLNG Golgi N linked glycosylation II sec Mnn2pC complex (PAS_chr1-4_0090_GLNG_Golgi_N_linked_glycosylation_II_sec_Mnn2pC_complex)
   0.2 GDP-D-mannose + PAS_chr1-4_0090_OG_M1_M8_GNG_G3 -> 0.2 GDP + PAS_chr1-4_0090_OG_M1_M8_GNG_G4  (Golgi)

4745. PAS_chr1-4_0093_degradation_misfolding_c
   PAS_chr1-4_0093_misfolding -> PAS_chr1-4_0093_subunit  (cytoplasm)

4746. r_PAS_chr1-4_0093_subunit_degradation
   1129 H2O + 1129 ATP + PAS_chr1-4_0093_subunit -> 1129 H+ + 1129 Phosphate + 29 L-Glutamine + 44 L-Glutamate + 1129 ADP + 19 L-Methionine + 68 L-Serine + 25 L-Alanine + 44 L-Aspartate + 42 Glycine + 59 L-Asparagine + 28 L-Arginine + 20 L-Tryptophan + 57 L-Phenylalanine + 59 L-Lysine + 34 L-Tyrosine + 42 L-Threonine + 7 L-Cysteine + 113 L-Leucine + 21 L-Histidine + 61 L-Valine + 23 L-Proline + 75 L-Isoleucine  (cytoplasm)

4747. PAS chr1-4 0093 M8 GLNG Golgi N linked glycosylation I sec Och1p complex (PAS_chr1-4_0093_GLNG_Golgi_N_linked_glycosylation_I_sec_Och1p_complex)
   3 GDP-D-mannose + PAS_chr1-4_0093_M8 -> 3 GDP + PAS_chr1-4_0093_M8_GNG_G1  (Golgi)

4748. PAS chr1-4 0093 M8 GLNG Golgi N linked glycosylation II sec MPOLI complex (PAS_chr1-4_0093_GLNG_Golgi_N_linked_glycosylation_II_sec_MPOLI_complex)
   5.4 GDP-D-mannose + PAS_chr1-4_0093_M8_GNG_G1 -> 5.4 GDP + PAS_chr1-4_0093_M8_GNG_G2  (Golgi)

4749. PAS chr1-4 0093 M8 GLNG Golgi N linked glycosylation III sec MPoLII complex (PAS_chr1-4_0093_GLNG_Golgi_N_linked_glycosylation_III_sec_MPoLII_complex)
   18 GDP-D-mannose + PAS_chr1-4_0093_M8_GNG_G2 -> 18 GDP + PAS_chr1-4_0093_M8_GNG_G3  (Golgi)

4750. PAS chr1-4 0093 M8 GLNG Golgi N linked glycosylation II sec Mnn2pA complex (PAS_chr1-4_0093_GLNG_Golgi_N_linked_glycosylation_II_sec_Mnn2pA_complex)
   0.6 GDP-D-mannose + PAS_chr1-4_0093_M8_GNG_G3 -> 0.6 GDP + PAS_chr1-4_0093_M8_GNG_G4  (Golgi)

4751. PAS_chr1-4_0093_M8_GNG_G4 Mature (PAS_chr1-4_0093_Mature)
   PAS_chr1-4_0093_M8_GNG_G4 -> PAS_chr1-4_0093_M8_GNG_G4_mature  (Golgi)

4752. PAS chr1-4 0093 M8 GLNG Golgi N linked glycosylation II sec Mnn2pB complex (PAS_chr1-4_0093_GLNG_Golgi_N_linked_glycosylation_II_sec_Mnn2pB_complex)
   0.6 GDP-D-mannose + PAS_chr1-4_0093_M8_GNG_G3 -> 0.6 GDP + PAS_chr1-4_0093_M8_GNG_G4  (Golgi)

4753. PAS chr1-4 0093 M8 GLNG Golgi N linked glycosylation II sec Mnn2pC complex (PAS_chr1-4_0093_GLNG_Golgi_N_linked_glycosylation_II_sec_Mnn2pC_complex)
   0.6 GDP-D-mannose + PAS_chr1-4_0093_M8_GNG_G3 -> 0.6 GDP + PAS_chr1-4_0093_M8_GNG_G4  (Golgi)

4754. PAS_chr1-4_0104 folding into m (PAS_chr1-4_0104_folding_m)
   PAS_chr1-4_0104_peptide -> PAS_chr1-4_0104_folding  (mitochondrion)

4755. PAS_chr1-4_0104 Misfolding (PAS_chr1-4_0104_misfold_m)
   PAS_chr1-4_0104_folding -> PAS_chr1-4_0104_misfolding  (mitochondrion)

4756. PAS_chr1-4_0104 Misfolding (PAS_chr1-4_0104_degradation_misfolding_m)
   PAS_chr1-4_0104_misfolding -> PAS_chr1-4_0104_subunit  (mitochondrion)

4757. PAS_chr1-4_0124 folding into m (PAS_chr1-4_0124_folding_m)
   PAS_chr1-4_0124_peptide -> PAS_chr1-4_0124_folding  (mitochondrion)

4758. PAS_chr1-4_0124 Misfolding (PAS_chr1-4_0124_misfold_m)
   PAS_chr1-4_0124_folding -> PAS_chr1-4_0124_misfolding  (mitochondrion)

4759. PAS_chr1-4_0124 Misfolding (PAS_chr1-4_0124_degradation_misfolding_m)
   PAS_chr1-4_0124_misfolding -> PAS_chr1-4_0124_subunit  (mitochondrion)

4760. PAS_chr1-4_0149_degradation_misfolding_c
   PAS_chr1-4_0149_misfolding -> PAS_chr1-4_0149_subunit  (cytoplasm)

4761. r_PAS_chr1-4_0149_subunit_degradation
   413 H2O + 413 ATP + PAS_chr1-4_0149_subunit -> 413 H+ + 413 Phosphate + 12 L-Glutamine + 20 L-Glutamate + 413 ADP + 6 L-Methionine + 37 L-Serine + 19 L-Alanine + 13 L-Aspartate + 22 Glycine + 8 L-Asparagine + 10 L-Arginine + 19 L-Phenylalanine + 24 L-Lysine + 16 L-Tyrosine + 14 L-Threonine + 7 L-Cysteine + 22 L-Leucine + 4 L-Histidine + 23 L-Valine + 13 L-Proline + 30 L-Isoleucine  (cytoplasm)

4762. PAS chr1-4 0149 OG M1 GLOG Golgi O linked manosylation I sec KTR complex (PAS_chr1-4_0149_GLOG_Golgi_O_linked_manosylation_I_sec_KTR_complex)
   8 GDP-D-mannose + PAS_chr1-4_0149_OG_M1 -> 8 GDP + PAS_chr1-4_0149_OG_M1_GOG_G1  (Golgi)

4763. PAS_chr1-4_0149_OG_M1_GOG_G1 Mature (PAS_chr1-4_0149_Mature)
   PAS_chr1-4_0149_OG_M1_GOG_G1 -> PAS_chr1-4_0149_OG_M1_GOG_G1_mature  (Golgi)

4764. PAS chr1-4 0187 ERAD misfold sec Kar2p complex (PAS_chr1-4_0187_misfold_ERAD_sec_Kar2p_complex)
   4 ATP + 4 H2O + PAS_chr1-4_0187 -> 4 ADP + 4 Phosphate + 4 H+ + PAS_chr1-4_0187_misf  (endoplasmic reticulum)

4765. PAS_chr1-4_0187_ERAD2B
   PAS_chr1-4_0187_misf -> PAS_chr1-4_0187_misf_G1  (endoplasmic reticulum)

4766. PAS_chr1-4_0187_ER no real function3 (PAS_chr1-4_0187_ERAD3B)
   PAS_chr1-4_0187_misf_G1 -> PAS_chr1-4_0187_misf_G2  (endoplasmic reticulum)

4767. PAS_chr1-4_0187_ER no real function4 (PAS_chr1-4_0187_ERAD4B)
   PAS_chr1-4_0187_misf_G2 -> PAS_chr1-4_0187_misf_G3  (endoplasmic reticulum)

4768. PAS chr1-4 0187 GPImisfoldII (PAS_chr1-4_0187_ERAD5B)
   PAS_chr1-4_0187_misf_G3 -> PAS_chr1-4_0187_misf_G4  (endoplasmic reticulum)

4769. PAS chr1-4 0187 sec Ubc6p Ubc7p Hrd1p Hrd3p Der1p complex (PAS_chr1-4_0187_ERADM_sec_Ubc6p_Ubc7p_Hrd1p_Hrd3p_Der1p_complex)
   PAS_chr1-4_0187_misf_G4 -> PAS_chr1-4_0187_misf_G5  (endoplasmic reticulum)

4770. PAS_chr1-4_0187_ERADM2_sec_Ubc6p_Ubc7p_Doa10p_complex
   PAS_chr1-4_0187_misf_G4 -> PAS_chr1-4_0187_misf_G5  (endoplasmic reticulum)

4771. PAS_chr1-4_0187_cycle_accumulation
   PAS_chr1-4_0187_misf -> PAS_chr1-4_0187_misf2  (endoplasmic reticulum)

4772. PAS chr1-4 0187 cycle accumulation sec acc kar2p complex (PAS_chr1-4_0187_cycle_accumulation_sec_acc_Kar2p_complex)
   40 ATP + 40 H2O + PAS_chr1-4_0187_misf2 -> 40 ADP + 40 Phosphate + 40 H+ + PAS_chr1-4_0187_misfolding_acc  (endoplasmic reticulum)

4773. PAS chr1-4 0187 ERAD sec Dsk2p Rad23p Uba1p complex (PAS_chr1-4_0187_ERAD7C_sec_Dsk2p_Rad23p_Uba1p_complex)
   PAS_chr1-4_0187_misf_G6 -> PAS_chr1-4_0187_misfolding  (cytoplasm)

4774. PAS_chr1-4_0187_degradation_misfolding_c
   PAS_chr1-4_0187_misfolding -> PAS_chr1-4_0187_subunit  (cytoplasm)

4775. r_PAS_chr1-4_0187_subunit_degradation
   195 H2O + 195 ATP + PAS_chr1-4_0187_subunit -> 195 H+ + 195 Phosphate + 2 L-Glutamine + 6 L-Glutamate + 195 ADP + 4 L-Methionine + 7 L-Serine + 5 L-Alanine + 11 L-Aspartate + 11 Glycine + 8 L-Asparagine + 8 L-Arginine + 2 L-Tryptophan + 3 L-Phenylalanine + 13 L-Lysine + 7 L-Tyrosine + 9 L-Threonine + 22 L-Leucine + 3 L-Histidine + 17 L-Valine + 6 L-Proline + 7 L-Isoleucine  (cytoplasm)

4776. PAS_chr1-4_0187_COPII_TransM_ERGL1B_sec_Sec12p_Sar1p_Sec23p_Sec24p_Bet1p_Bos1p_complex Pre budding complex forming for soluble proteins (PAS_chr1-4_0187_COPII_TransM_ERGL1B_sec_Sec12p_Sar1p_Sec23p_Sec24p_Bet1p_Bos1p_complex)
   H2O + GTP + PAS_chr1-4_0187 -> Phosphate + H+ + GDP + PAS_chr1-4_0187_COP_coated  (endoplasmic reticulum)

4777. PAS_chr1-4_0187_COPII_TransM_ERGL1B_sec_Sec12p_Sar1p_Shl23p_Lst1p_Bet1p_Bos1p_complex Pre budding complex forming for soluble proteins (PAS_chr1-4_0187_COPII_TransM_ERGL1B_sec_Sec12p_Sar1p_Shl23p_Lst1p_Bet1p_Bos1p_complex)
   H2O + GTP + PAS_chr1-4_0187 -> Phosphate + H+ + GDP + PAS_chr1-4_0187_COP_coated  (endoplasmic reticulum)

4778. PAS_chr1-4_0187 Mature (PAS_chr1-4_0187_Mature)
   PAS_chr1-4_0187 -> PAS_chr1-4_0187_mature  (Golgi)

4779. PAS_chr1-4_0194_degradation_misfolding_c
   PAS_chr1-4_0194_misfolding -> PAS_chr1-4_0194_subunit  (cytoplasm)

4780. r_PAS_chr1-4_0194_subunit_degradation
   750 H2O + 750 ATP + PAS_chr1-4_0194_subunit -> 750 H+ + 750 Phosphate + 16 L-Glutamine + 25 L-Glutamate + 750 ADP + 17 L-Methionine + 46 L-Serine + 48 L-Alanine + 18 L-Aspartate + 50 Glycine + 16 L-Asparagine + 21 L-Arginine + 10 L-Tryptophan + 44 L-Phenylalanine + 17 L-Lysine + 27 L-Tyrosine + 27 L-Threonine + 10 L-Cysteine + 60 L-Leucine + 8 L-Histidine + 35 L-Valine + 34 L-Proline + 49 L-Isoleucine  (cytoplasm)

4781. PAS chr1-4 0194 M8 GLNG Golgi N linked glycosylation I sec Och1p complex (PAS_chr1-4_0194_GLNG_Golgi_N_linked_glycosylation_I_sec_Och1p_complex)
   GDP-D-mannose + PAS_chr1-4_0194_M8 -> GDP + PAS_chr1-4_0194_M8_GNG_G1  (Golgi)

4782. PAS chr1-4 0194 M8 GLNG Golgi N linked glycosylation II sec MPOLI complex (PAS_chr1-4_0194_GLNG_Golgi_N_linked_glycosylation_II_sec_MPOLI_complex)
   1.8 GDP-D-mannose + PAS_chr1-4_0194_M8_GNG_G1 -> 1.8 GDP + PAS_chr1-4_0194_M8_GNG_G2  (Golgi)

4783. PAS chr1-4 0194 M8 GLNG Golgi N linked glycosylation III sec MPoLII complex (PAS_chr1-4_0194_GLNG_Golgi_N_linked_glycosylation_III_sec_MPoLII_complex)
   6 GDP-D-mannose + PAS_chr1-4_0194_M8_GNG_G2 -> 6 GDP + PAS_chr1-4_0194_M8_GNG_G3  (Golgi)

4784. PAS chr1-4 0194 M8 GLNG Golgi N linked glycosylation II sec Mnn2pA complex (PAS_chr1-4_0194_GLNG_Golgi_N_linked_glycosylation_II_sec_Mnn2pA_complex)
   0.2 GDP-D-mannose + PAS_chr1-4_0194_M8_GNG_G3 -> 0.2 GDP + PAS_chr1-4_0194_M8_GNG_G4  (Golgi)

4785. PAS_chr1-4_0194_M8_GNG_G4 Mature (PAS_chr1-4_0194_Mature)
   PAS_chr1-4_0194_M8_GNG_G4 -> PAS_chr1-4_0194_M8_GNG_G4_mature  (Golgi)

4786. PAS chr1-4 0194 M8 GLNG Golgi N linked glycosylation II sec Mnn2pB complex (PAS_chr1-4_0194_GLNG_Golgi_N_linked_glycosylation_II_sec_Mnn2pB_complex)
   0.2 GDP-D-mannose + PAS_chr1-4_0194_M8_GNG_G3 -> 0.2 GDP + PAS_chr1-4_0194_M8_GNG_G4  (Golgi)

4787. PAS chr1-4 0194 M8 GLNG Golgi N linked glycosylation II sec Mnn2pC complex (PAS_chr1-4_0194_GLNG_Golgi_N_linked_glycosylation_II_sec_Mnn2pC_complex)
   0.2 GDP-D-mannose + PAS_chr1-4_0194_M8_GNG_G3 -> 0.2 GDP + PAS_chr1-4_0194_M8_GNG_G4  (Golgi)

4788. PAS_chr1-4_0207 folding into m (PAS_chr1-4_0207_folding_m)
   PAS_chr1-4_0207_peptide -> PAS_chr1-4_0207_folding  (mitochondrion)

4789. PAS_chr1-4_0207 Misfolding (PAS_chr1-4_0207_misfold_m)
   PAS_chr1-4_0207_folding -> PAS_chr1-4_0207_misfolding  (mitochondrion)

4790. PAS_chr1-4_0207 Misfolding (PAS_chr1-4_0207_degradation_misfolding_m)
   PAS_chr1-4_0207_misfolding -> PAS_chr1-4_0207_subunit  (mitochondrion)

4791. PAS_chr1-4_0212 folding into n (PAS_chr1-4_0212_folding_n)
   PAS_chr1-4_0212_peptide -> PAS_chr1-4_0212_folding  (nucleus)

4792. PAS_chr1-4_0212 Misfolding (PAS_chr1-4_0212_misfold_n)
   PAS_chr1-4_0212_folding -> PAS_chr1-4_0212_misfolding  (nucleus)

4793. PAS_chr1-4_0212 Misfolding (PAS_chr1-4_0212_degradation_misfolding_n)
   PAS_chr1-4_0212_misfolding -> PAS_chr1-4_0212_subunit  (nucleus)

4794. PAS_chr1-4_0215 folding into m (PAS_chr1-4_0215_folding_m)
   PAS_chr1-4_0215_peptide -> PAS_chr1-4_0215_folding  (mitochondrion)

4795. PAS_chr1-4_0215 Misfolding (PAS_chr1-4_0215_misfold_m)
   PAS_chr1-4_0215_folding -> PAS_chr1-4_0215_misfolding  (mitochondrion)

4796. PAS_chr1-4_0215 Misfolding (PAS_chr1-4_0215_degradation_misfolding_m)
   PAS_chr1-4_0215_misfolding -> PAS_chr1-4_0215_subunit  (mitochondrion)

4797. PAS_chr1-4_0233_degradation_misfolding_c
   PAS_chr1-4_0233_misfolding -> PAS_chr1-4_0233_subunit  (cytoplasm)

4798. r_PAS_chr1-4_0233_subunit_degradation
   1402 H2O + 1402 ATP + PAS_chr1-4_0233_subunit -> 1402 H+ + 1402 Phosphate + 48 L-Glutamine + 56 L-Glutamate + 1402 ADP + 28 L-Methionine + 93 L-Serine + 58 L-Alanine + 62 L-Aspartate + 55 Glycine + 45 L-Asparagine + 49 L-Arginine + 12 L-Tryptophan + 49 L-Phenylalanine + 57 L-Lysine + 35 L-Tyrosine + 72 L-Threonine + 19 L-Cysteine + 123 L-Leucine + 22 L-Histidine + 81 L-Valine + 32 L-Proline + 84 L-Isoleucine  (cytoplasm)

4799. PAS chr1-4 0233 M8 GLNG Golgi N linked glycosylation I sec Och1p complex (PAS_chr1-4_0233_GLNG_Golgi_N_linked_glycosylation_I_sec_Och1p_complex)
   2 GDP-D-mannose + PAS_chr1-4_0233_M8 -> 2 GDP + PAS_chr1-4_0233_M8_GNG_G1  (Golgi)

4800. PAS chr1-4 0233 M8 GLNG Golgi N linked glycosylation II sec MPOLI complex (PAS_chr1-4_0233_GLNG_Golgi_N_linked_glycosylation_II_sec_MPOLI_complex)
   3.6 GDP-D-mannose + PAS_chr1-4_0233_M8_GNG_G1 -> 3.6 GDP + PAS_chr1-4_0233_M8_GNG_G2  (Golgi)

4801. PAS chr1-4 0233 M8 GLNG Golgi N linked glycosylation III sec MPoLII complex (PAS_chr1-4_0233_GLNG_Golgi_N_linked_glycosylation_III_sec_MPoLII_complex)
   12 GDP-D-mannose + PAS_chr1-4_0233_M8_GNG_G2 -> 12 GDP + PAS_chr1-4_0233_M8_GNG_G3  (Golgi)

4802. PAS chr1-4 0233 M8 GLNG Golgi N linked glycosylation II sec Mnn2pA complex (PAS_chr1-4_0233_GLNG_Golgi_N_linked_glycosylation_II_sec_Mnn2pA_complex)
   0.4 GDP-D-mannose + PAS_chr1-4_0233_M8_GNG_G3 -> 0.4 GDP + PAS_chr1-4_0233_M8_GNG_G4  (Golgi)

4803. PAS_chr1-4_0233_M8_GNG_G4 Mature (PAS_chr1-4_0233_Mature)
   PAS_chr1-4_0233_M8_GNG_G4 -> PAS_chr1-4_0233_M8_GNG_G4_mature  (Golgi)

4804. PAS chr1-4 0233 M8 GLNG Golgi N linked glycosylation II sec Mnn2pB complex (PAS_chr1-4_0233_GLNG_Golgi_N_linked_glycosylation_II_sec_Mnn2pB_complex)
   0.4 GDP-D-mannose + PAS_chr1-4_0233_M8_GNG_G3 -> 0.4 GDP + PAS_chr1-4_0233_M8_GNG_G4  (Golgi)

4805. PAS chr1-4 0233 M8 GLNG Golgi N linked glycosylation II sec Mnn2pC complex (PAS_chr1-4_0233_GLNG_Golgi_N_linked_glycosylation_II_sec_Mnn2pC_complex)
   0.4 GDP-D-mannose + PAS_chr1-4_0233_M8_GNG_G3 -> 0.4 GDP + PAS_chr1-4_0233_M8_GNG_G4  (Golgi)

4806. PAS_chr1-4_0243 folding into m (PAS_chr1-4_0243_folding_m)
   PAS_chr1-4_0243_peptide -> PAS_chr1-4_0243_folding  (mitochondrion)

4807. PAS_chr1-4_0243 Misfolding (PAS_chr1-4_0243_misfold_m)
   PAS_chr1-4_0243_folding -> PAS_chr1-4_0243_misfolding  (mitochondrion)

4808. PAS_chr1-4_0243 Misfolding (PAS_chr1-4_0243_degradation_misfolding_m)
   PAS_chr1-4_0243_misfolding -> PAS_chr1-4_0243_subunit  (mitochondrion)

4809. PAS_chr1-4_0247 folding into n (PAS_chr1-4_0247_folding_n)
   PAS_chr1-4_0247_peptide -> PAS_chr1-4_0247_folding  (nucleus)

4810. PAS_chr1-4_0247 Misfolding (PAS_chr1-4_0247_misfold_n)
   PAS_chr1-4_0247_folding -> PAS_chr1-4_0247_misfolding  (nucleus)

4811. PAS_chr1-4_0247 Misfolding (PAS_chr1-4_0247_degradation_misfolding_n)
   PAS_chr1-4_0247_misfolding -> PAS_chr1-4_0247_subunit  (nucleus)

4812. PAS_chr1-4_0254 folding into m (PAS_chr1-4_0254_folding_m)
   PAS_chr1-4_0254_peptide -> PAS_chr1-4_0254_folding  (mitochondrion)

4813. PAS_chr1-4_0254 Misfolding (PAS_chr1-4_0254_misfold_m)
   PAS_chr1-4_0254_folding -> PAS_chr1-4_0254_misfolding  (mitochondrion)

4814. PAS_chr1-4_0254 Misfolding (PAS_chr1-4_0254_degradation_misfolding_m)
   PAS_chr1-4_0254_misfolding -> PAS_chr1-4_0254_subunit  (mitochondrion)

4815. PAS_chr1-4_0274_degradation_misfolding_c
   PAS_chr1-4_0274_misfolding -> PAS_chr1-4_0274_subunit  (cytoplasm)

4816. r_PAS_chr1-4_0274_subunit_degradation
   167 H2O + 167 ATP + PAS_chr1-4_0274_subunit -> 167 H+ + 167 Phosphate + 5 L-Glutamine + 9 L-Glutamate + 167 ADP + 4 L-Methionine + 9 L-Serine + 7 L-Alanine + 9 L-Aspartate + 8 Glycine + 9 L-Asparagine + 17 L-Arginine + 3 L-Tryptophan + 2 L-Phenylalanine + 9 L-Lysine + 6 L-Tyrosine + 8 L-Threonine + 4 L-Leucine + 2 L-Histidine + 5 L-Valine + 6 L-Proline + 8 L-Isoleucine  (cytoplasm)

4817. PAS chr1-4 0274 OG M1 M8 GLNG Golgi N linked glycosylation I sec Och1p complex (PAS_chr1-4_0274_GLNG_Golgi_N_linked_glycosylation_I_sec_Och1p_complex)
   GDP-D-mannose + PAS_chr1-4_0274_OG_M1_M8 -> GDP + PAS_chr1-4_0274_OG_M1_M8_GNG_G1  (Golgi)

4818. PAS chr1-4 0274 OG M1 M8 GLNG Golgi N linked glycosylation II sec MPOLI complex (PAS_chr1-4_0274_GLNG_Golgi_N_linked_glycosylation_II_sec_MPOLI_complex)
   1.8 GDP-D-mannose + PAS_chr1-4_0274_OG_M1_M8_GNG_G1 -> 1.8 GDP + PAS_chr1-4_0274_OG_M1_M8_GNG_G2  (Golgi)

4819. PAS chr1-4 0274 OG M1 M8 GLNG Golgi N linked glycosylation III sec MPoLII complex (PAS_chr1-4_0274_GLNG_Golgi_N_linked_glycosylation_III_sec_MPoLII_complex)
   6 GDP-D-mannose + PAS_chr1-4_0274_OG_M1_M8_GNG_G2 -> 6 GDP + PAS_chr1-4_0274_OG_M1_M8_GNG_G3  (Golgi)

4820. PAS chr1-4 0274 OG M1 M8 GLNG Golgi N linked glycosylation II sec Mnn2pA complex (PAS_chr1-4_0274_GLNG_Golgi_N_linked_glycosylation_II_sec_Mnn2pA_complex)
   0.2 GDP-D-mannose + PAS_chr1-4_0274_OG_M1_M8_GNG_G3 -> 0.2 GDP + PAS_chr1-4_0274_OG_M1_M8_GNG_G4  (Golgi)

4821. PAS chr1-4 0274 OG M1 M8 GNG G4 GLOG Golgi O linked manosylation I sec KTR complex (PAS_chr1-4_0274_GLOG_Golgi_O_linked_manosylation_I_sec_KTR_complex)
   2 GDP-D-mannose + PAS_chr1-4_0274_OG_M1_M8_GNG_G4 -> 2 GDP + PAS_chr1-4_0274_OG_M1_M8_GNG_G4_GOG_G1  (Golgi)

4822. PAS_chr1-4_0274_OG_M1_M8_GNG_G4_GOG_G1 Mature (PAS_chr1-4_0274_Mature)
   PAS_chr1-4_0274_OG_M1_M8_GNG_G4_GOG_G1 -> PAS_chr1-4_0274_OG_M1_M8_GNG_G4_GOG_G1_mature  (Golgi)

4823. PAS chr1-4 0274 OG M1 M8 GLNG Golgi N linked glycosylation II sec Mnn2pB complex (PAS_chr1-4_0274_GLNG_Golgi_N_linked_glycosylation_II_sec_Mnn2pB_complex)
   0.2 GDP-D-mannose + PAS_chr1-4_0274_OG_M1_M8_GNG_G3 -> 0.2 GDP + PAS_chr1-4_0274_OG_M1_M8_GNG_G4  (Golgi)

4824. PAS chr1-4 0274 OG M1 M8 GLNG Golgi N linked glycosylation II sec Mnn2pC complex (PAS_chr1-4_0274_GLNG_Golgi_N_linked_glycosylation_II_sec_Mnn2pC_complex)
   0.2 GDP-D-mannose + PAS_chr1-4_0274_OG_M1_M8_GNG_G3 -> 0.2 GDP + PAS_chr1-4_0274_OG_M1_M8_GNG_G4  (Golgi)

4825. PAS_chr1-4_0287 folding into n (PAS_chr1-4_0287_folding_n)
   PAS_chr1-4_0287_peptide -> PAS_chr1-4_0287_folding  (nucleus)

4826. PAS_chr1-4_0287 Misfolding (PAS_chr1-4_0287_misfold_n)
   PAS_chr1-4_0287_folding -> PAS_chr1-4_0287_misfolding  (nucleus)

4827. PAS_chr1-4_0287 Misfolding (PAS_chr1-4_0287_degradation_misfolding_n)
   PAS_chr1-4_0287_misfolding -> PAS_chr1-4_0287_subunit  (nucleus)

4828. PAS_chr1-4_0299 folding into m (PAS_chr1-4_0299_folding_m)
   PAS_chr1-4_0299_peptide -> PAS_chr1-4_0299_folding  (mitochondrion)

4829. PAS_chr1-4_0299 Misfolding (PAS_chr1-4_0299_misfold_m)
   PAS_chr1-4_0299_folding -> PAS_chr1-4_0299_misfolding  (mitochondrion)

4830. PAS_chr1-4_0299 Misfolding (PAS_chr1-4_0299_degradation_misfolding_m)
   PAS_chr1-4_0299_misfolding -> PAS_chr1-4_0299_subunit  (mitochondrion)

4831. PAS_chr1-4_0304 folding into p (PAS_chr1-4_0304_folding_p)
   PAS_chr1-4_0304_peptide -> PAS_chr1-4_0304_folding  (peroxisome)

4832. PAS_chr1-4_0304 Misfolding (PAS_chr1-4_0304_misfold_p)
   PAS_chr1-4_0304_folding -> PAS_chr1-4_0304_misfolding  (peroxisome)

4833. PAS_chr1-4_0304 Misfolding (PAS_chr1-4_0304_degradation_misfolding_p)
   PAS_chr1-4_0304_misfolding -> PAS_chr1-4_0304_subunit  (peroxisome)

4834. PAS_chr1-4_0313 folding into m (PAS_chr1-4_0313_folding_m)
   PAS_chr1-4_0313_peptide -> PAS_chr1-4_0313_folding  (mitochondrion)

4835. PAS_chr1-4_0313 Misfolding (PAS_chr1-4_0313_misfold_m)
   PAS_chr1-4_0313_folding -> PAS_chr1-4_0313_misfolding  (mitochondrion)

4836. PAS_chr1-4_0313 Misfolding (PAS_chr1-4_0313_degradation_misfolding_m)
   PAS_chr1-4_0313_misfolding -> PAS_chr1-4_0313_subunit  (mitochondrion)

4837. PAS_chr1-4_0324 folding into n (PAS_chr1-4_0324_folding_n)
   PAS_chr1-4_0324_peptide -> PAS_chr1-4_0324_folding  (nucleus)

4838. PAS_chr1-4_0324 Misfolding (PAS_chr1-4_0324_misfold_n)
   PAS_chr1-4_0324_folding -> PAS_chr1-4_0324_misfolding  (nucleus)

4839. PAS_chr1-4_0324 Misfolding (PAS_chr1-4_0324_degradation_misfolding_n)
   PAS_chr1-4_0324_misfolding -> PAS_chr1-4_0324_subunit  (nucleus)

4840. PAS chr1-4 0325 ERAD misfold sec Kar2p complex (PAS_chr1-4_0325_misfold_ERAD_sec_Kar2p_complex)
   23 ATP + 23 H2O + PAS_chr1-4_0325 -> 23 ADP + 23 Phosphate + 23 H+ + PAS_chr1-4_0325_misf  (endoplasmic reticulum)

4841. PAS_chr1-4_0325_ERAD2B
   PAS_chr1-4_0325_misf -> PAS_chr1-4_0325_misf_G1  (endoplasmic reticulum)

4842. PAS_chr1-4_0325_ER no real function3 (PAS_chr1-4_0325_ERAD3B)
   PAS_chr1-4_0325_misf_G1 -> PAS_chr1-4_0325_misf_G2  (endoplasmic reticulum)

4843. PAS_chr1-4_0325_ER no real function4 (PAS_chr1-4_0325_ERAD4B)
   PAS_chr1-4_0325_misf_G2 -> PAS_chr1-4_0325_misf_G3  (endoplasmic reticulum)

4844. PAS chr1-4 0325 GPImisfoldII (PAS_chr1-4_0325_ERAD5B)
   PAS_chr1-4_0325_misf_G3 -> PAS_chr1-4_0325_misf_G4  (endoplasmic reticulum)

4845. PAS_chr1-4_0325_Survaliancecplx formation of misfoled protein_Yos9p_Hrd3p_Hrd1p_Usa1p_Der1p (PAS_chr1-4_0325_ERADL_sec_Ubc6p_Ubc7p_Yos9p_Hrd1p_Hrd3p_Der1p_Usa1p_complex)
   PAS_chr1-4_0325_misf_G4 -> PAS_chr1-4_0325_misf_G5  (endoplasmic reticulum)

4846. PAS_chr1-4_0325_cycle_accumulation
   PAS_chr1-4_0325_misf -> PAS_chr1-4_0325_misf2  (endoplasmic reticulum)

4847. PAS chr1-4 0325 cycle accumulation sec acc kar2p complex (PAS_chr1-4_0325_cycle_accumulation_sec_acc_Kar2p_complex)
   230 ATP + 230 H2O + PAS_chr1-4_0325_misf2 -> 230 ADP + 230 Phosphate + 230 H+ + PAS_chr1-4_0325_misfolding_acc  (endoplasmic reticulum)

4848. PAS chr1-4 0325 ERAD sec Dsk2p Rad23p Uba1p complex (PAS_chr1-4_0325_ERAD7C_sec_Dsk2p_Rad23p_Uba1p_complex)
   PAS_chr1-4_0325_misf_G6 -> PAS_chr1-4_0325_misfolding  (cytoplasm)

4849. PAS_chr1-4_0325_degradation_misfolding_c
   PAS_chr1-4_0325_misfolding -> PAS_chr1-4_0325_subunit  (cytoplasm)

4850. r_PAS_chr1-4_0325_subunit_degradation
   1173 H2O + 1173 ATP + PAS_chr1-4_0325_subunit -> 1173 H+ + 1173 Phosphate + 29 L-Glutamine + 49 L-Glutamate + 1173 ADP + 33 L-Methionine + 82 L-Serine + 65 L-Alanine + 54 L-Aspartate + 60 Glycine + 43 L-Asparagine + 34 L-Arginine + 5 L-Tryptophan + 37 L-Phenylalanine + 52 L-Lysine + 22 L-Tyrosine + 53 L-Threonine + 10 L-Cysteine + 87 L-Leucine + 13 L-Histidine + 70 L-Valine + 35 L-Proline + 71 L-Isoleucine  (cytoplasm)

4851. PAS_chr1-4_0325_COPII_TransM_ERGL1B_sec_Sec12p_Sar1p_Sec23p_Sec24p_Bet1p_Bos1p_complex Pre budding complex forming for soluble proteins (PAS_chr1-4_0325_COPII_TransM_ERGL1B_sec_Sec12p_Sar1p_Sec23p_Sec24p_Bet1p_Bos1p_complex)
   H2O + GTP + PAS_chr1-4_0325 -> Phosphate + H+ + GDP + PAS_chr1-4_0325_COP_coated  (endoplasmic reticulum)

4852. PAS_chr1-4_0325_COPII_TransM_ERGL1B_sec_Sec12p_Sar1p_Shl23p_Lst1p_Bet1p_Bos1p_complex Pre budding complex forming for soluble proteins (PAS_chr1-4_0325_COPII_TransM_ERGL1B_sec_Sec12p_Sar1p_Shl23p_Lst1p_Bet1p_Bos1p_complex)
   H2O + GTP + PAS_chr1-4_0325 -> Phosphate + H+ + GDP + PAS_chr1-4_0325_COP_coated  (endoplasmic reticulum)

4853. PAS_chr1-4_0325 Mature (PAS_chr1-4_0325_Mature)
   PAS_chr1-4_0325 -> PAS_chr1-4_0325_mature  (Golgi)

4854. PAS_chr1-4_0359 folding into n (PAS_chr1-4_0359_folding_n)
   PAS_chr1-4_0359_peptide -> PAS_chr1-4_0359_folding  (nucleus)

4855. PAS_chr1-4_0359 Misfolding (PAS_chr1-4_0359_misfold_n)
   PAS_chr1-4_0359_folding -> PAS_chr1-4_0359_misfolding  (nucleus)

4856. PAS_chr1-4_0359 Misfolding (PAS_chr1-4_0359_degradation_misfolding_n)
   PAS_chr1-4_0359_misfolding -> PAS_chr1-4_0359_subunit  (nucleus)

4857. PAS chr1-4 0367 ERAD misfold sec Kar2p complex (PAS_chr1-4_0367_misfold_ERAD_sec_Kar2p_complex)
   10 ATP + 10 H2O + PAS_chr1-4_0367 -> 10 ADP + 10 Phosphate + 10 H+ + PAS_chr1-4_0367_misf  (endoplasmic reticulum)

4858. PAS_chr1-4_0367_ERAD2B
   PAS_chr1-4_0367_misf -> PAS_chr1-4_0367_misf_G1  (endoplasmic reticulum)

4859. PAS_chr1-4_0367_ER no real function3 (PAS_chr1-4_0367_ERAD3B)
   PAS_chr1-4_0367_misf_G1 -> PAS_chr1-4_0367_misf_G2  (endoplasmic reticulum)

4860. PAS_chr1-4_0367_ER no real function4 (PAS_chr1-4_0367_ERAD4B)
   PAS_chr1-4_0367_misf_G2 -> PAS_chr1-4_0367_misf_G3  (endoplasmic reticulum)

4861. PAS chr1-4 0367 GPImisfoldII (PAS_chr1-4_0367_ERAD5B)
   PAS_chr1-4_0367_misf_G3 -> PAS_chr1-4_0367_misf_G4  (endoplasmic reticulum)

4862. PAS chr1-4 0367 sec Ubc6p Ubc7p Hrd1p Hrd3p Der1p complex (PAS_chr1-4_0367_ERADM_sec_Ubc6p_Ubc7p_Hrd1p_Hrd3p_Der1p_complex)
   PAS_chr1-4_0367_misf_G4 -> PAS_chr1-4_0367_misf_G5  (endoplasmic reticulum)

4863. PAS_chr1-4_0367_ERADM2_sec_Ubc6p_Ubc7p_Doa10p_complex
   PAS_chr1-4_0367_misf_G4 -> PAS_chr1-4_0367_misf_G5  (endoplasmic reticulum)

4864. PAS_chr1-4_0367_cycle_accumulation
   PAS_chr1-4_0367_misf -> PAS_chr1-4_0367_misf2  (endoplasmic reticulum)

4865. PAS chr1-4 0367 cycle accumulation sec acc kar2p complex (PAS_chr1-4_0367_cycle_accumulation_sec_acc_Kar2p_complex)
   100 ATP + 100 H2O + PAS_chr1-4_0367_misf2 -> 100 ADP + 100 Phosphate + 100 H+ + PAS_chr1-4_0367_misfolding_acc  (endoplasmic reticulum)

4866. PAS chr1-4 0367 ERAD sec Dsk2p Rad23p Uba1p complex (PAS_chr1-4_0367_ERAD7C_sec_Dsk2p_Rad23p_Uba1p_complex)
   PAS_chr1-4_0367_misf_G6 -> PAS_chr1-4_0367_misfolding  (cytoplasm)

4867. PAS_chr1-4_0367_degradation_misfolding_c
   PAS_chr1-4_0367_misfolding -> PAS_chr1-4_0367_subunit  (cytoplasm)